Arginine and proline metabolism in an organism or community that the file does not name
Subsystem of 778 (emmaatlls/git_repository_emma), a genome-scale metabolic model of an organism or community that the file does not name. It holds 51 reactions and 65 genes.
The model file names no subsystems; reactions are grouped by the subsystem or pathway that their identifiers have in BiGG, VMH, KEGG or MetaCyc, so a group may be only a fragment of its pathway.

- N2-Acetyl-L-ornithine + H2O => Acetate + Ornithine in the cytosol. Acetylornithine deacetylase (EC 3.5.1.14, 3.5.1.16), encoded by CMBLPF_00597 or CMBLPF_03351 or CMBLPF_04456 or CMBLPF_05600. Rhea 15941, 15942; KEGG R00669; MetaNetX MNXR95377.
- Carbamoyl phosphate + Ornithine <=> L-Citrulline + H+ + Phosphate in the cytosol. Ornithine carbamoyltransferase (EC 2.1.3.3), encoded by CMBLPF_00530 or CMBLPF_05234 or (CMBLPF_00530 and CMBLPF_05234). Rhea 19513, 19514; KEGG R01398; MetaNetX MNXR102137.
- L-Aspartate + ATP + L-Citrulline => AMP + N(omega)-(L-Arginino)succinate + H+ + Diphosphate in the cytosol. Argininosuccinate synthase (EC 6.3.4.5), encoded by CMBLPF_04027. Rhea 10932, 10933; KEGG R01954; MetaNetX MNXR138060.
- N(omega)-(L-Arginino)succinate <=> L-Arginine + Fumarate in the cytosol. Argininosuccinate lyase (EC 4.3.2.1), encoded by CMBLPF_03379. Rhea 24020, 24021; KEGG R01086; MetaNetX MNXR138059.
- L-Arginine + H+ => Agmatine + CO2 in the cytosol. Arginine decarboxylase (EC 4.1.1.19), encoded by CMBLPF_05684 or CMBLPF_05880. Rhea 17641, 17642; KEGG R00566; MetaNetX MNXR95940.
- Agmatine + H2O => Putrescine + Urea in the cytosol. Agmatinase (EC 3.5.3.11), encoded by CMBLPF_01524. Rhea 13929, 13930; KEGG R01157; MetaNetX MNXR95554.
- Acetyl-CoA + Putrescine => N Acetylputrescine + CoA + H+ in the cytosol. Putrescine acetyltransferase (EC 2.3.1.57), encoded by CMBLPF_00937. Rhea 25181, 25182; KEGG R01154; MetaNetX MNXR103335.
- N Acetylputrescine + H2O + O2 => Hydrogen peroxide + N4 Acetylaminobutanal + Ammonium in the cytosol. N acetylputrescine oxygen oxireductase  deaminating (EC 1.4.3.4), encoded by CMBLPF_02775. KEGG R04025; MetaNetX MNXR95900.
- H2O + N4 Acetylaminobutanal + NAD+ => 4 Acetamidobutanoate + 2 H+ + NADH in the cytosol. N4 AcetylaminobutanalNAD oxidoreductase (EC 1.2.1.3), encoded by CMBLPF_01137 or CMBLPF_02714 or CMBLPF_02933 or CMBLPF_03220 or CMBLPF_04398. Rhea 31231, 31232; KEGG R05050; MetaNetX MNXR101805.
- 2-Oxoglutarate + Putrescine => 4-Aminobutanal + L-Glutamate in the cytosol. Putrescine Transaminase (EC 2.6.1.29, 2.6.1.82), encoded by CMBLPF_01752 or CMBLPF_04367. Rhea 23816, 23817; KEGG R01155; MetaNetX MNXR103337.
- 4-Aminobutanal + H2O + NAD+ => 4-Aminobutanoate + 2 H+ + NADH in the cytosol. Aminobutyraldehyde dehydrogenase (EC 1.2.1.-, 1.2.1.19, 1.2.1.3), encoded by CMBLPF_01137 or CMBLPF_02714 or CMBLPF_02752 or CMBLPF_02933 or CMBLPF_03201 or CMBLPF_03220 or CMBLPF_04783 or CMBLPF_04928. Rhea 19105, 19106; KEGG R02549; MetaNetX MNXR95191.
- 4-Aminobutanoate + 2-Oxoglutarate => L-Glutamate + Succinic semialdehyde in the cytosol. 4-aminobutyrate transaminase (EC 2.6.1.19), encoded by CMBLPF_00529 or CMBLPF_04114. Rhea 23352, 23353; KEGG R01648; MetaNetX MNXR95186.
- Acetyl-CoA + L-Glutamate => N-Acetyl-L-glutamate + CoA + H+ in the cytosol. N-acetylglutamate synthase (EC 2.3.1.1), encoded by CMBLPF_03351. Rhea 24292, 24293; KEGG R00259; MetaNetX MNXR95259.
- N-Acetyl-L-glutamate + ATP => N-Acetyl-L-glutamyl 5-phosphate + ADP in the cytosol. Acetylglutamate kinase (EC 2.7.2.8), encoded by CMBLPF_00461. Rhea 14629, 14630; KEGG R02649; MetaNetX MNXR95256.
- N-Acetyl-L-glutamate 5-semialdehyde + NADP+ + Phosphate <=> N-Acetyl-L-glutamyl 5-phosphate + H+ + NADPH in the cytosol. N-acetyl-g-glutamyl-phosphate reductase (EC 1.2.1.38), encoded by CMBLPF_01523. Rhea 21588, 21589; KEGG R03443; MetaNetX MNXR95530.
- N2-Acetyl-L-ornithine + 2-Oxoglutarate <=> N-Acetyl-L-glutamate 5-semialdehyde + L-Glutamate in the cytosol. Acetylornithine transaminase (EC 2.6.1.11), encoded by CMBLPF_00529 or CMBLPF_04114. Rhea 18049, 18050; KEGG R02283; MetaNetX MNXR95388.
- N-Acetyl-L-glutamate 5-semialdehyde + H2O => Acetate + L-Glutamate 5-semialdehyde in the cytosol. N-acetylornithine deacetylase, encoded by CMBLPF_04456. Rhea 30503, 30504; MetaNetX MNXR101860.
- L-Glutamate 5-semialdehyde => 1-Pyrroline-5-carboxylate + H2O + H+ in the cytosol. L-glutamate 5-semialdehyde dehydratase (spontaneous), spontaneous (no gene). Rhea 28234, 28235; KEGG R03314; MetaNetX MNXR99897.
- 1-Pyrroline-5-carboxylate + 2 H2O + NAD+ => L-Glutamate + H+ + NADH in the cytosol. 1-pyrroline-5-carboxylate dehydrogenase (EC 1.2.1.88, 1.5.1.12), encoded by CMBLPF_00483. Rhea 16417, 16418; KEGG R00707; MetaNetX MNXR102301.
- ATP + L-Glutamate => ADP + L-Glutamate 5-phosphate in the cytosol. Glutamate 5-kinase (EC 2.7.2.11), encoded by CMBLPF_04155. Rhea 14877, 14878; KEGG R00239; MetaNetX MNXR100277.
- L-Glutamate 5-phosphate + H+ + NADPH => L-Glutamate 5-semialdehyde + NADP+ + Phosphate in the cytosol. Glutamate-5-semialdehyde dehydrogenase (EC 1.2.1.41), encoded by CMBLPF_04156. Rhea 19541, 19542; KEGG R03313; MetaNetX MNXR99896.
- 2-Oxoglutarate + Ornithine <=> L-Glutamate 5-semialdehyde + L-Glutamate in the cytosol. Ornithine transaminase (EC 2.6.1.13), encoded by CMBLPF_00529 or CMBLPF_03850. Rhea 25160, 25161; KEGG R00667; MetaNetX MNXR102220.
- 1-Pyrroline-5-carboxylate + 2 H+ + NADPH => NADP+ + L-Proline in the cytosol. Pyrroline-5-carboxylate reductase (EC 1.5.1.2), encoded by CMBLPF_00380 or CMBLPF_02923. Rhea 14109, 14110; KEGG R01251; MetaNetX MNXR102302.
- Ornithine <=> Ammonium + L-Proline in the cytosol. Ornithine cyclodeaminase (EC 4.3.1.12), encoded by CMBLPF_04366 or CMBLPF_05154 or CMBLPF_05478 or CMBLPF_06277. Rhea 24368, 24369; KEGG R00671; MetaNetX MNXR102218.
- FAD + L-Proline => 1-Pyrroline-5-carboxylate + FADH2 + H+ in the cytosol. Proline dehydrogenase (EC 1.5.-.-, 1.5.99.8), encoded by CMBLPF_00483. Rhea 26124, 26125; KEGG R10507; MetaNetX MNXR103187.
- 1-Pyrroline-5-carboxylate + 2 H+ + NADH => NAD+ + L-Proline in the cytosol. Pyrroline-5-carboxylate reductase(nadh) (EC 1.5.1.2, 1.5.99.8), encoded by CMBLPF_00380 or CMBLPF_02923. Rhea 14105, 14106; KEGG R01248; MetaNetX MNXR102303.
- L-Proline + Ubiquinone-8 => 1-Pyrroline-5-carboxylate + H+ + Ubiquinol-8 in the cytosol. Proline dehydrogenase (q8), encoded by CMBLPF_00483.
- L-Proline <=> D-Proline + H+ in the cytosol. PROR, encoded by CMBLPF_00781 or CMBLPF_04306.
- H2O + NAD+ + Succinic semialdehyde => 2 H+ + NADH + Succinate in the cytosol. Succinate-semialdehyde dehydrogenase (NAD) (EC 1.2.1.16, 1.2.1.24), encoded by CMBLPF_02714 or CMBLPF_04115 or CMBLPF_04227 or CMBLPF_04322 or CMBLPF_05139. Rhea 13217, 13218; KEGG R00713; MetaNetX MNXR104540.
- H2O + NADP+ + Succinic semialdehyde => 2 H+ + NADPH + Succinate in the cytosol. Succinate-semialdehyde dehydrogenase (NADP) (EC 1.2.1.16, 1.2.1.79), encoded by CMBLPF_02714 or CMBLPF_03201 or CMBLPF_04115 or CMBLPF_04227 or CMBLPF_04984 or CMBLPF_05139 or CMBLPF_05145. Rhea 13213, 13214; KEGG R00714; MetaNetX MNXR104541.
- S-Adenosylmethioninamine + Putrescine => 5-Methylthioadenosine + H+ + Spermidine in the cytosol. Spermidine synthase (EC 2.5.1.16), encoded by CMBLPF_04557. Rhea 12721, 12722; KEGG R01920; MetaNetX MNXR95860.
- 5-Methylthioadenosine + H2O => 5-Methylthio-D-ribose + Adenine in the cytosol. Methylthioadenosine nucleosidase (EC 3.2.2.16, 3.2.2.9), encoded by CMBLPF_00362. Rhea 13617, 13618; KEGG R01401; MetaNetX MNXR101744.
- 5-Methylthio-D-ribose + ATP => 5-Methylthio-5-deoxy-D-ribose 1-phosphate + ADP + H+ in the cytosol. 5-methylthioribose kinase (EC 2.7.1.100), encoded by CMBLPF_04361. Rhea 22312, 22313; KEGG R04143; MetaNetX MNXR101760.
- 5-Methylthio-5-deoxy-D-ribose 1-phosphate <=> 5-Methylthio-5-deoxy-D-ribulose 1-phosphate in the cytosol. 5-methylthioribose-1-phosphate isomerase (EC 5.3.1.23), encoded by CMBLPF_04361 or CMBLPF_04362. Rhea 19989, 19990; KEGG R04420; MetaNetX MNXR101759.
- L-Arginine + H2O => L-Citrulline + Ammonium in the cytosol. Arginine deiminase (EC 3.5.3.6), encoded by CMBLPF_05235. Rhea 19597, 19598; KEGG R00552; MetaNetX MNXR95941.
- L-Citrulline + H+ + Phosphate => Carbamoyl phosphate + Ornithine in the cytosol. Ornithine carbamoyltransferase  catabolic, encoded by CMBLPF_05234.
- H+ + Ornithine => CO2 + Putrescine in the cytosol. Ornithine Decarboxylase (EC 4.1.1.17), encoded by CMBLPF_03641 or CMBLPF_05684 or CMBLPF_05878. Rhea 22964, 22965; KEGG R00670; MetaNetX MNXR102209.
- L-Arginine <=> D-Arginine in the cytosol. Arginine racemase, no gene assigned.
- L-Arginine + Pyruvate <=> 2-Oxoarginine + L-Alanine in the cytosol. L Arginine pyruvate transaminase (EC 2.6.1.84), encoded by CMBLPF_00604. Rhea 13833, 13834; KEGG R08197; MetaNetX MNXR96038.
- 2-Oxoarginine + H+ => CO2 + 4-Guanidinobutanal in the cytosol. Oxoarginine decarboxylase (EC 4.1.1.75), encoded by CMBLPF_04578. Rhea 11340, 11341; KEGG R03178; MetaNetX MNXR102132.
- 4-Guanidinobutanal + H2O + NAD+ => 4 Guanidinobutanoate + 2 H+ + NADH in the cytosol. 4 Guanidinobutanoate (EC 1.2.1.54), encoded by CMBLPF_03220. Rhea 14381, 14382; KEGG R03177; MetaNetX MNXR100083.
- 4 Guanidinobutanoate + H2O => 4-Aminobutanoate + Urea in the cytosol. 4-Guanidinobutanoate amidinohydrolase (EC 3.5.3.7), encoded by CMBLPF_03197 or CMBLPF_04927. Rhea 19501, 19502; KEGG R01990; MetaNetX MNXR100467.
- S-Adenosyl-L-methionine + H+ => S-Adenosylmethioninamine + CO2 in the cytosol. Adenosylmethionine decarboxylase (EC 4.1.1.50), no gene assigned. Rhea 15981, 15982; KEGG R00178; MetaNetX MNXR95455.
- H2O + L-Prolinylglycine => Glycine + L-Proline in the cytosol. Aminopeptidase (pro-gly), encoded by CMBLPF_00283 or CMBLPF_01281 or CMBLPF_01414. Rhea 28799, 28800; MetaNetX MNXR95829.
- 2 ATP + L-Glutamine + H2O + Bicarbonate => 2 ADP + Carbamoyl phosphate + L-Glutamate + 2 H+ + Phosphate in the cytosol. Carbamoyl-phosphate synthase (glutamine-hydrolysing) (EC 6.3.5.5), encoded by CMBLPF_02861 or CMBLPF_02877 or (CMBLPF_00589 and CMBLPF_02877) or (CMBLPF_02861 and CMBLPF_02877). Rhea 18633, 18634; KEGG R00575; MetaNetX MNXR96485.
- L 1 Pyrroline 3 hydroxy 5 carboxylate + 2 H+ + NADH => Trans 4 Hydroxy L proline + NAD+ in the cytosol. L hydroxyproline reductase  NAD (EC 1.5.1.12, 1.5.1.2), encoded by CMBLPF_00380. KEGG R03291; MetaNetX MNXR100698.
- L 1 Pyrroline 3 hydroxy 5 carboxylate + 2 H+ + NADPH <=> Trans 4 Hydroxy L proline + NADP+ in the cytosol. L hydroxyproline reductase  NADP (EC 1.5.1.12, 1.5.1.2), encoded by CMBLPF_00380. KEGG R03293; MetaNetX MNXR100699.
- L 1 Pyrroline 3 hydroxy 5 carboxylate + NADH + 2 H+ => Trans 4 Hydroxy L proline + NAD+ in the cytosol. PY5CCR, encoded by CMBLPF_02923.
- L 1 Pyrroline 3 hydroxy 5 carboxylate + NADPH + 2 H+ => Trans 4 Hydroxy L proline + NADP+ in the cytosol. PY5CCR2, encoded by CMBLPF_02923.
- L 1 Pyrroline 3 hydroxy 5 carboxylate + 2 H2O + NADP+ => L erythro 4 Hydroxyglutamate + H+ + NADPH in the cytosol. PY5CDHE, no gene assigned.
- 2-Oxoglutarate + L erythro 4 Hydroxyglutamate => 4 Hydroxy 2 oxoglutarate + L-Glutamate in the cytosol. L erythro 4 Hydroxyglutamate2 oxoglutarate aminotransferase (EC 2.6.1.23), encoded by CMBLPF_00579 or CMBLPF_02906. MetaNetX MNXR97908.